Glycine, serine and threonine metabolism in an organism or community that the file does not name
Subsystem of model_spneumoniaeR6 (BioSystemsUM/biomeneco), a genome-scale metabolic model of an organism or community that the file does not name. It holds 11 reactions and 15 genes.

1. ATP+L-Aspartate=>ADP+4-Phospho-L-aspartate, EC 2.7.2.4
   L-Aspartate + ATP -> 4-Phospho-L-aspartate + ADP  (inlasmic)
   Genes: lysC [spr0374]

2. 4-Phospho-L-aspartate+NADPH+H+=>L-Aspartate4-semialdehyde+Orthophosphate+NADP+, EC 1.2.1.11
   H+ + 4-Phospho-L-aspartate + NADPH -> NADP+ + L-Aspartate 4-semialdehyde + Orthophosphate  (inlasmic)
   Genes: asd [spr0918]

3. L-Aspartate4-semialdehyde+NADPH+H+=>L-Homoserine+NADP+, EC 1.1.1.3
   H+ + L-Aspartate 4-semialdehyde + NADPH -> L-Homoserine + NADP+  (inlasmic)
   Genes: hom [spr1219]

4. ATP+L-Homoserine=>ADP+O-Phospho-L-homoserine, EC 2.7.1.39
   L-Homoserine + ATP -> O-Phospho-L-homoserine + ADP  (inlasmic)
   Genes: thrB [spr1218]

5. O-Phospho-L-homoserine+H2O=>L-Threonine+Orthophosphate, EC 4.2.3.1
   H2O + O-Phospho-L-homoserine -> Orthophosphate + L-Threonine  (inlasmic)
   Genes: thrC [spr1878]

6. L-Threonine=>2-Oxobutanoate+NH3, EC 4.3.1.19
   L-Threonine -> NH3 + 2-Oxobutanoate  (inlasmic)
   Genes: ilvA [spr0406]

7. L-Aspartate4-semialdehyde+NADH+H+=>L-Homoserine+NAD+, EC 1.1.1.3
   NADH + H+ + L-Aspartate 4-semialdehyde -> L-Homoserine + NAD+  (inlasmic)
   Genes: hom [spr1219]

8. 5,10-Methylenetetrahydrofolate+Glycine+H2O=>Tetrahydrofolate+L-Serine, EC 2.1.2.1
   H2O + 5,10-Methylenetetrahydrofolate + Glycine -> Tetrahydrofolate + L-Serine  (inlasmic)
   Genes: glyA [spr0928]

9. L-Serine=>Pyruvate+NH3, EC 4.3.1.17, 4.3.1.19
   L-Serine -> NH3 + Pyruvate  (inlasmic)
   Genes: spr0404 or spr0410 or sdaB [spr0095] or sdaA [spr0094] or ilvA [spr0406]

10. L-Serine+Indoleglycerolphosphate=>L-Tryptophan+D-Glyceraldehyde3-phosphate+H2O, EC 4.2.1.20
   Indoleglycerol phosphate + L-Serine -> H2O + L-Tryptophan + D-Glyceraldehyde 3-phosphate  (inlasmic)
   Genes: (trpA [spr1631] and trpB [spr1632]) or trpB [spr1632]

11. 2-Phospho-D-glycerate<=>3-Phospho-D-glycerate, EC 5.4.2.1
   2-Phospho-D-glycerate <-> 3-Phospho-D-glycerate  (inlasmic)
   Genes: gpmB [spr0219] or gpmB [spr0887] or gpmA [spr1499]